Path2Models BMID000000141692: Lipoic acid metabolism
Organism: Staphylococcus epidermidis (strain ATCC 12228)
4 reactions and 3 genes.
The model assigns no subsystems; reactions are grouped by the KEGG pathway of their KEGG reaction, so a group may be only a fragment of its pathway. Arrows are two-way because the pipeline did not curate directions.

reaction | equation | compartment | EC | gene rule | PMID
octanoyl-[acp]:sulfur sulfurtransferase | 2 5'-deoxyadenosine + 2 L-methionine zwitterion + Lipoyl-[acp] <=> 2 S-adenosyl-L-methionine + 2 a sulfur acceptor + octanoyl-[acyl-carrier protein] | intracellular | 2.8.1.8 | SE0617 | -
protein N6-(octanoyl)lysine:sulfur sulfurtransferase | 2 5'-deoxyadenosine + 2 L-methionine zwitterion + a [lipoyl-carrier protein] N6-lipoyl-L-lysine <=> 2 S-adenosyl-L-methionine + Protein N6-(octanoyl)lysine + 2 a sulfur acceptor | intracellular | 2.8.1.8 | SE0617 | -
R07771 | AMP + a [lipoyl-carrier protein] N6-lipoyl-L-lysine <=> lipoyl-AMP(1-) + apoprotein | intracellular | 2.7.7.63 | SE0728 or SE1217 | -
ATP:lipoate adenylyltransferase | H(+) + lipoate + ATP <=> diphosphate(3-) + lipoyl-AMP(1-) | intracellular | 2.7.7.63 | SE0728 or SE1217 | -

Genes: SE0617, SE0728, SE1217